Cysteine and methionine metabolism in Clostridium acetobutylicum (strain ATCC 824 / DSM 792 / JCM 1419 / LMG 5710 / VKM B-1787)
Subsystem of Path2Models BMID000000141447, a genome-scale metabolic model of Clostridium acetobutylicum (strain ATCC 824 / DSM 792 / JCM 1419 / LMG 5710 / VKM B-1787). It holds 39 reactions and 55 genes.
The model assigns no subsystems; reactions are grouped by the KEGG pathway of their KEGG reaction, so a group may be only a fragment of its pathway. Arrows are two-way because the pipeline did not curate directions.

1. ATP:L-aspartate 4-phosphotransferase (MNXR861_i), EC 2.7.2.4
   ATP + L-aspartate(1-) ⇌ 4-phosphonato-L-aspartic acid(2-) + ADP  (intracellular)
   Genes: CA_C0278 or CA_C1810 or MetaCyc_GJIH_308_MONOMER or MetaCyc_GJIH_1859_MONOMER

2. L-Aspartate-4-semialdehyde:NADP+ oxidoreductase (phosphorylating) (MNXR832_i), EC 1.2.1.11
   H(+) + 4-phosphonato-L-aspartic acid(2-) + NADPH ⇌ L-aspartate 4-semialdehyde + NADP(+) + phosphate  (intracellular)
   Genes: CA_C0022 or CA_C0568 or MetaCyc_GJIH_27_MONOMER or MetaCyc_GJIH_609_MONOMER

3. L-Homoserine:NAD+ oxidoreductase (MNXR3044_i), EC 1.1.1.3
   H(+) + NADH(2-) + L-aspartate 4-semialdehyde ⇌ L-homoserine zwitterion + NAD(+)  (intracellular)
   Genes: CA_C0998

4. L-homoserine:NADP+ oxidoreductase (MNXR3045_i), EC 1.1.1.3
   H(+) + L-aspartate 4-semialdehyde + NADPH ⇌ L-homoserine zwitterion + NADP(+)  (intracellular)
   Genes: CA_C0998 or MetaCyc_GJIH_1045_MONOMER

5. Succinyl-CoA:L-homoserine O-succinyltransferase (MNXR3051_i), EC 2.3.1.46
   CoA + O-succinyl-L-homoserinate(1-) ⇌ L-homoserine zwitterion + succinyl-CoA(5-)  (intracellular)
   Genes: CA_C1825

6. Acetyl-CoA:L-homoserine O-acetyltransferase (MNXR3046_i), EC 2.3.1.31
   CoA + O-acetyl-L-homoserine zwitterion ⇌ acetyl-CoA(4-) + L-homoserine zwitterion  (intracellular)

7. acetyl-CoA:L-serine O-acetyltransferase (MNXR4808_i), EC 2.3.1.30
   CoA + O-acetyl-L-serine zwitterion ⇌ acetyl-CoA(4-) + L-serine  (intracellular)
   Genes: CA_C0687 or MetaCyc_GJIH_729_MONOMER

8. L-Serine hydro-lyase (MNXR4815_i), EC 4.3.1.17
   2-aminoacrylic acid + H2O ⇌ L-serine  (intracellular)
   Genes: CA_C0673 or CA_C0674

9. L-serine hydro-lyase (adding homocysteine; L-cystathionine-forming) (MNXR1363_i), EC 4.2.1.22
   H2O + L-cystathionine dizwitterion ⇌ homocysteine zwitterion + L-serine  (intracellular)
   Genes: MetaCyc_GJIH_974_MONOMER or MetaCyc_GJIH_2284_MONOMER

10. 5-Methyltetrahydrofolate:L-homocysteine S-methyltransferase (MNXR3495_i), EC 2.1.1.13, 2.1.1.14
   L-methionine zwitterion + (6S)-5,6,7,8-tetrahydrofolate ⇌ homocysteine zwitterion + 5-methyltetrahydrofolate(2-)  (intracellular)
   Genes: CA_C0578 or CA_C0291 or CA_C3348 or MetaCyc_GJIH_619_MONOMER

11. L-cystathionine L-homocysteine-lyase (deaminating; pyruvate-forming) (MNXR1361_i), EC 4.4.1.8
   H2O + L-cystathionine dizwitterion ⇌ homocysteine zwitterion + NH4(+) + pyruvate  (intracellular)
   Genes: CA_C0391 or CA_C2970 or MetaCyc_GJIH_432_MONOMER

12. S-Adenosyl-L-methionine:L-homocysteine S-methyltransferase (MNXR2929_i), EC 2.1.1.-, 2.1.1.10
   H(+) + S-adenosyl-L-homocysteine + L-methionine zwitterion ⇌ homocysteine zwitterion + S-adenosyl-L-methionine  (intracellular)
   Genes: CA_C0291 or CA_C3348 or CA_C0578

13. S-adenosyl-L-methionine carboxy-lyase [(5-deoxy-5-adenosyl)(3-aminopropyl)methylsulfonium-forming] (MNXR484_i), EC 4.1.1.50
   H(+) + S-adenosyl-L-methionine ⇌ CO(2) + S-adenosylmethioninaminium  (intracellular)
   Genes: CA_C2601 or MetaCyc_GJIH_2656_MONOMER

14. S-adenosylmethioninamine:putrescine 3-aminopropyltransferase (MNXR4892_i), EC 2.5.1.16
   H(+) + spermidine(3+) + 5'-S-methyl-5'-thioadenosine ⇌ putrescine + S-adenosylmethioninaminium  (intracellular)
   Genes: CA_C2602 or MetaCyc_GJIH_2657_MONOMER

15. S-adenosylmethioninamine:spermidine 3-aminopropyltransferase (MNXR4895_i), EC 2.5.1.16, 2.5.1.22
   H(+) + 5'-S-methyl-5'-thioadenosine + spermine(4+) ⇌ spermidine(3+) + S-adenosylmethioninaminium  (intracellular)
   Genes: CA_C2602

16. ATP:L-methionine S-adenosyltransferase (MNXR3487_i), EC 2.5.1.6
   H2O + ATP + L-methionine zwitterion ⇌ diphosphate(3-) + S-adenosyl-L-methionine + phosphate  (intracellular)
   Genes: CA_C2856 or MetaCyc_GJIH_2935_MONOMER

17. S-Adenosyl-L-methionine:DNA (cytosine-5-)-methyltransferase (MNXR59724_i), EC 2.1.1.37
   H(+) + a DNA 5-methylcytosine + S-adenosyl-L-homocysteine ⇌ DNA-Cytosines + S-adenosyl-L-methionine  (intracellular)
   Genes: CA_C1222 or CA_C1501

18. S-(5-deoxy-D-ribos-5-yl)-L-homocysteine homocysteine-lyase [(4S)-4,5-dihydroxypentan-2,3-dione-forming] (MNXR4623_i), EC 4.4.1.21
   homocysteine zwitterion + (S)-4,5-dihydroxypentane-2,3-dione ⇌ S-(5-deoxy-D-ribos-5-yl)-L-homocysteine zwitterion  (intracellular)
   Genes: CA_C2942 or MetaCyc_GJIH_3025_MONOMER

19. S-Adenosyl-L-homocysteine homocysteinylribohydrolase (MNXR579_i), EC 3.2.2.9
   adenine + S-(5-deoxy-D-ribos-5-yl)-L-homocysteine zwitterion ⇌ S-adenosyl-L-homocysteine + H2O  (intracellular)
   Genes: CA_C2117 or MetaCyc_GJIH_2166_MONOMER

20. O4-succinyl-L-homoserine:hydrogen sulfide S-(3-amino-3-carboxypropyl)transferase (MNXR32404_i), EC 2.5.1.-, 2.5.1.48, 4.2.99.9
   O-succinyl-L-homoserinate(1-) + hydrogen sulfide ⇌ homocysteine zwitterion + succinate(2-)  (intracellular)
   Genes: CA_C0390 or CA_C0930

21. O-acetyl-L-homoserine acetate-lyase (L-homocysteine forming) (MNXR14935_i), EC 2.5.1.49
   H(+) + thioredoxin + trioxidosulfanidosulfate(1-) + O-acetyl-L-homoserine zwitterion ⇌ homocysteine zwitterion + thioredoxin disulfide + acetate + HSO(3)(-)  (intracellular)
   Genes: CA_C0390 or CA_C0930 or CA_C0102 or CA_C2783

22. O3-acetyl-L-serine:hydrogen-sulfide 2-amino-2-carboxyethyltransferase (MNXR30965_i), EC 2.5.1.47, 2.5.1.49, 2.5.1.65, 4.2.99.8
   acetate + L-cysteine zwitterion ⇌ O-acetyl-L-serine zwitterion + hydrogen sulfide  (intracellular)
   Genes: CA_C0931 or CA_C2235 or MetaCyc_GJIH_974_MONOMER or MetaCyc_GJIH_2284_MONOMER

23. O3-Acetyl-L-serine acetate-lyase (adding hydrogen sulfide) (MNXR1354_i), EC 2.5.1.47, 2.5.1.48
   H(+) + S-sulfo-L-cysteine + acetate ⇌ trioxidosulfanidosulfate(1-) + O-acetyl-L-serine zwitterion  (intracellular)
   Genes: MetaCyc_GJIH_974_MONOMER or MetaCyc_GJIH_2284_MONOMER

24. L-Cysteine hydrogen-sulfide-lyase (deaminating; pyruvate-forming) (MNXR32753_i), EC 4.1.99.1, 4.4.1.1, 4.4.1.8
   H2O + L-cysteine zwitterion ⇌ H(+) + NH4(+) + pyruvate + hydrogen sulfide  (intracellular)
   Genes: CA_C0391 or CA_C2970

25. O-acetyl-L-homoserine:hydrogen sulfide S-(3-amino-3-carboxypropyl)transferase (MNXR30666_i), EC 2.5.1.49, 4.2.99.10, 4.2.99.8
   O-acetyl-L-homoserine zwitterion + hydrogen sulfide ⇌ homocysteine zwitterion + acetate  (intracellular)
   Genes: CA_C0102 or CA_C2783 or CA_C0390 or CA_C0930 or MetaCyc_GJIH_111_MONOMER or MetaCyc_GJIH_2861_MONOMER

26. O-Acetyl-L-homoserine succinate-lyase (adding cysteine) (MNXR3488_i), EC 2.5.1.48, 2.5.1.49, 4.2.99.9
   H(+) + acetate + L-cystathionine dizwitterion ⇌ L-cysteine zwitterion + O-acetyl-L-homoserine zwitterion  (intracellular)
   Genes: CA_C0390 or CA_C0930 or MetaCyc_GJIH_431_MONOMER or MetaCyc_GJIH_973_MONOMER

27. L-cysteine:2-oxoglutarate aminotransferase (MNXR1357_i), EC 2.6.1.1
   2-oxoglutarate + L-cysteine zwitterion ⇌ 3-mercaptopyruvate + glutamate(1-)  (intracellular)
   Genes: CA_C1001 or CA_C1819 or CA_C2832

28. 3-Mercaptolactate:NAD+ oxidoreductase (MNXR31849_i), EC 1.1.1.27
   H(+) + NADH(2-) + 3-mercaptopyruvate ⇌ NAD(+) + 3-Mercaptolactate  (intracellular)
   Genes: CA_C0267 or CA_C3552

29. L-Cysteine:2-oxoglutarate aminotransferase (MNXR30967_i), EC 2.6.1.1, 2.6.1.3
   2-oxoglutarate + L-cysteine zwitterion ⇌ 3-mercaptopyruvate + L-glutamate  (intracellular)
   Genes: CA_C1001 or CA_C1819 or CA_C2832

30. L-cysteate:2-oxoglutarate aminotransferase (MNXR31786_i), EC 2.6.1.1
   2-oxoglutarate + L-cysteate(1-) ⇌ 3-sulfonatopyruvate(2-) + L-glutamate  (intracellular)
   Genes: CA_C1001 or CA_C1819 or CA_C2832 or MetaCyc_GJIH_243_MONOMER or MetaCyc_GJIH_1048_MONOMER or MetaCyc_GJIH_1868_MONOMER or MetaCyc_GJIH_2911_MONOMER

31. 3-sulfino-L-alanine:2-oxoglutarate aminotransferase (MNXR54915_i), EC 2.6.1.-, 2.6.1.1
   2-oxoglutarate + 3-sulfino-L-alanine ⇌ 3-sulfinyl-pyruvate + L-glutamate  (intracellular)
   Genes: CA_C1001 or CA_C1819 or CA_C2832

32. O-Succinyl-L-homoserine succinate-lyase (adding cysteine) (MNXR4843_i), EC 2.5.1.48, 4.2.99.9
   H(+) + succinate(2-) + L-cystathionine dizwitterion ⇌ L-cysteine zwitterion + O-succinyl-L-homoserinate(1-)  (intracellular)
   Genes: CA_C0390 or CA_C0930 or MetaCyc_GJIH_431_MONOMER or MetaCyc_GJIH_973_MONOMER

33. L-cystathionine cysteine-lyase (deaminating; 2-oxobutanoate-forming) (MNXR1358_i), EC 4.4.1.1
   H2O + L-cystathionine dizwitterion ⇌ NH4(+) + 2-oxobutanoate + L-cysteine zwitterion  (intracellular)
   Genes: MetaCyc_GJIH_2284_MONOMER

34. O-Succinyl-L-homoserine succinate-lyase (deaminating; 2-oxobutanoate-forming) (MNXR4845_i), EC 2.5.1.48, 4.2.99.9
   H(+) + H2O + O-succinyl-L-homoserinate(1-) ⇌ 2 H(+) + NH4(+) + 2-oxobutanoate + succinate(2-)  (intracellular)
   Genes: CA_C0390 or CA_C0930 or MetaCyc_GJIH_431_MONOMER or MetaCyc_GJIH_973_MONOMER

35. L-Cystine L-Cysteine-lyase (deaminating) (MNXR1351_i), EC 4.4.1.1, 4.4.1.8
   H2O + L-cystine zwitterion ⇌ NH4(+) + pyruvate + 3-disulfanyl-L-alanine zwitterion  (intracellular)
   Genes: CA_C0391 or CA_C2970

36. Trimethylaminoacetate:L-homosysteine S-methyltransferase (MNXR949_i), EC 2.1.1.5
   homocysteine zwitterion + betaine ⇌ N,N-dimethylglycine zwitterion + L-methionine zwitterion  (intracellular)
   Genes: CA_C0291 or CA_C0578 or CA_C3348

37. 5-Methyltetrahydropteroyltri-L-glutamate:L-homocysteine S-methyltransferase (MNXR7613_i), EC 2.1.1.14
   homocysteine zwitterion + 5-methyltetrahydropteroyltri-L-glutamate(4-) ⇌ tetrahydropteroyltri-L-glutamate(4-) + L-methionine zwitterion  (intracellular)
   Genes: CA_C0291 or CA_C0578 or CA_C3348

38. Methylthioadenosine methylthioribohydrolase (MNXR55735_i), EC 3.2.2.16, 3.2.2.9
   adenine + 5-S-methyl-5-thio-alpha-D-ribofuranose ⇌ 5'-S-methyl-5'-thioadenosine + H2O  (intracellular)
   Genes: CA_C2117

39. 5-Methylthio-5-deoxy-D-ribose-1-phosphate ketol-isomerase (MNXR3650_i), EC 5.3.1.23
   S-methyl-5-thio-alpha-D-ribose 1-phosphate(2-) ⇌ S-methyl-5-thio-D-ribulose 1-phosphate(2-)  (intracellular)